Path2Models BMID000000142678: Propanoate metabolism
Organism: Desulfovibrio hydrothermalis AM13 = DSM 14728
8 reactions and 11 genes.
The model assigns no subsystems; reactions are grouped by the KEGG pathway of their KEGG reaction, so a group may be only a fragment of its pathway. Arrows are two-way because the pipeline did not curate directions.

- H(+) + malonyl-CoA(5-) + ADP + phosphate ⇌ acetyl-CoA(4-) + ATP + bicarbonate in the intracellular. Acetyl-CoA:carbon-dioxide ligase (ADP-forming) (EC 6.4.1.2), encoded by DESAM_10178 or DESAM_22526.
- H(+) + ATP + propionate ⇌ diphosphate(3-) + propanoyl-AMP(1-) in the intracellular. ATP:propanoate adenylyltransferase (EC 2.8.3.1, 6.2.1.1, 6.2.1.17), encoded by DESAM_20564 or DESAM_20633 or DESAM_20863 or DESAM_21612.
- H(+) + AMP + propionyl-CoA(4-) ⇌ CoA + propanoyl-AMP(1-) in the intracellular. Propionyladenylate:CoA propionyltransferase (EC 6.2.1.1, 6.2.1.17), encoded by DESAM_20564 or DESAM_20633 or DESAM_20863 or DESAM_21612.
- ATP + propionate ⇌ propanoyl phosphate + ADP in the intracellular. ATP:propanoate phosphotransferase (EC 2.7.2.1, 2.7.2.15), encoded by DESAM_22664.
- CoA + propanoyl phosphate ⇌ propionyl-CoA(4-) + phosphate in the intracellular. propanoyl-CoA:phosphate propanoyltransferase (EC 2.3.1.8, 2.3.1.n10), encoded by DESAM_22665.
- formate + propionyl-CoA(4-) ⇌ CoA + 2-oxobutanoate in the intracellular. propanoyl-CoA:formate C-propanoyltransferase (EC 2.3.1.54), encoded by DESAM_21113 or DESAM_21354.
- ADP + phosphate + succinyl-CoA(5-) ⇌ CoA + succinate(2-) + ATP in the intracellular. Succinate:CoA ligase (ADP-forming) (EC 6.2.1.4, 6.2.1.5), encoded by DESAM_22202.
- H(+) + CoA + succinate(2-) + GTP ⇌ GDP(2-) + phosphate + succinyl-CoA(5-) in the intracellular. Succinate:CoA ligase (GDP-forming) (EC 6.2.1.4), encoded by DESAM_22202.